One subsystem of SRR22360832_bin.9 (ParkinsonLab/Chicken_microbiome), a genome-scale metabolic model of an organism or community that the file does not name: 14 reactions and 3 genes.
The model file names no subsystems; reactions are grouped by the subsystem or pathway that their identifiers have in BiGG, VMH, KEGG or MetaCyc, so a group may be only a fragment of its pathway.

- Putrescine [extracellular space] + H+ [extracellular space] => H+ [cytosol] + Putrescine [cytosol]. Transport of putrescine, extracellular, no gene assigned.
- H2O [cytosol] + ATP [cytosol] + K+ [extracellular space] => Phosphate [cytosol] + H+ [cytosol] + ADP [cytosol] + K+ [cytosol]. K(+)-importing ATPase (EC 3.6.3.10, 3.6.3.12, 7.2.2.d), encoded by k141_133372_3337_5943 or k141_159136_5667_8129.
- Maltose [extracellular space] + H+ [extracellular space] <=> H+ [cytosol] + Maltose [cytosol]. maltose transport in via proton symport, encoded by k141_114513_20864_21889.
- H2O [cytosol] + ATP [cytosol] + K+ [extracellular space] => Phosphate [cytosol] + ADP [cytosol] + H+ [extracellular space] + K+ [cytosol]. H+/K+ gastric/non-gastric P-ATPase and ABC ATPase, encoded by k141_133372_3337_5943 or k141_159136_5667_8129.
- H2O [extracellular space] <=> H2O [cytosol]. H2Ot5, no gene assigned.
- NH3 [extracellular space] <=> NH3 [cytosol]. Ammonia transport via diffusion, no gene assigned.
- CO2 [extracellular space] <=> CO2 [cytosol]. CO2 transporter via diffusion, no gene assigned.
- O2 [extracellular space] <=> O2 [cytosol]. O2 transport via diffusion, no gene assigned.
- Urea [extracellular space] <=> Urea [cytosol]. Urea transport via facilitate diffusion, no gene assigned.
- Ethanol [cytosol] <=> Ethanol [extracellular space]. ethanol transport via diffusion (extracellular to periplasm), no gene assigned.
- H2O2 [cytosol] <=> H2O2 [extracellular space]. hydrogen peroxide transport via diffusion (external), no gene assigned.
- H+ [cytosol] + H2S [cytosol] <=> H+ [extracellular space] + H2S [extracellular space]. h2s transport (periplasm), no gene assigned.
- H+ [extracellular space] + CO [cytosol] <=> H+ [cytosol] + CO [extracellular space]. CO transporter via diffusion, no gene assigned.
- Methanol [extracellular space] <=> Methanol [cytosol]. Methanol diffusion, no gene assigned.

Subsystem: Transport, extracellular